SRR9219897.asm1 (Gibbons-Lab/2021_microbiome_course_data): PHAs Metabolism
Organism: an organism or community that the file does not name
22 reactions and 1 gene.
The model file names no subsystems; reactions are grouped by the subsystem or pathway that their identifiers have in BiGG, VMH, KEGG or MetaCyc, so a group may be only a fragment of its pathway.

reaction | equation | compartment | EC | gene rule | PMID
3 Hydroxyacyl ACPCoA Transacylase | (R)-3-Hydroxyoctanoyl-[acyl-carrier protein] + CoA <-> Acyl carrier protein + (R)-Hydroxyoctanoyl-CoA | cytosol | - | - | -
3R  3 Hydroxyacyl CoANADP oxidoreductase | 3-Oxooctanoyl-CoA + H+ + NADPH <-> (R)-Hydroxyoctanoyl-CoA + NADP+ | cytosol | 1.1.1.36 | k141_623_43 | -
3R  3 Hydroxyacyl CoANADP oxidoreductase | 3-Oxodecanoyl-CoA + H+ + NADPH <-> (R)-Hydroxydecanoyl-CoA + NADP+ | cytosol | 1.1.1.36 | k141_623_43 | -
R  Hydroxyacyl CoANADP oxidoreductase | 3-Oxododecanoyl-CoA + H+ + NADPH <-> (R)-3-Hydroxydodecanoyl-CoA + NADP+ | cytosol | - | k141_623_43 | -
R  Hydroxyacyl CoANADP oxidoreductase | 3 oxo 5Z dodedecenyl CoA + H+ + NADPH <-> (R)-Hydroxydodecanoyl-5-en-CoA + NADP+ | cytosol | - | k141_623_43 | -
R  Hydroxyacyl CoANADP oxidoreductase | 3 oxo 6Z dodedecenyl CoA + H+ + NADPH <-> 3 hydroxy 6Z dodedecenyl CoA + NADP+ | cytosol | - | k141_623_43 | -
3R  3 Hydroxyacyl CoANADP oxidoreductase | 3-Oxotetradecanoyl-CoA + H+ + NADPH <-> (R)-3-hydroxytetradecanoyl-coa + NADP+ | cytosol | 1.1.1.36 | k141_623_43 | -
3 hydroxyacyl Coa dehydratase   3R  3 hydroxytetradecanoyl CoA | (R)-3-hydroxytetradecanoyl-coa <-> H2O + Trans-Tetradec-2-enoyl-CoA | cytosol | - | - | -
R  Hydroxyacyl CoANADP oxidoreductase | 3 oxo 5Z tetradecenyl CoA + H+ + NADPH <-> 3 hydroxy 5Z tetradecenyl CoA + NADP+ | cytosol | - | k141_623_43 | -
R  Hydroxyacyl CoANADP oxidoreductase | 3 oxo 7Z tetradecenyl CoA + H+ + NADPH <-> (R)-3-hydroxy-cis-myristol-7-eoyl-CoA + NADP+ | cytosol | - | k141_623_43 | -
R  Hydroxyacyl CoANADP oxidoreductase | 3 oxo 5Z 8Z tetradec dienyl CoA + H+ + NADPH <-> 3 hydroxy 5Z 8Z tetradecedienyl CoA + NADP+ | cytosol | - | k141_623_43 | -
3R  3 Hydroxyacyl CoANADP oxidoreductase | 3-Oxohexanoyl-CoA + H+ + NADPH <-> (R)-Hydroxyhexanoyl-CoA + NADP+ | cytosol | 1.1.1.36 | k141_623_43 | -
3R  3 Hydroxyacyl CoANADP oxidoreductase | 3 oxoheptanoyl CoA + H+ + NADPH <-> 3 Hydroxyheptanoyl CoA + NADP+ | cytosol | - | k141_623_43 | -
3R  3 Hydroxyacyl CoANADP oxidoreductase | 3 Oxononanoyl CoA + H+ + NADPH <-> 3 Hydroxynonanoyl CoA + NADP+ | cytosol | - | k141_623_43 | -
R  Hydroxyacyl CoANADP oxidoreductase | 3 Oxophenyldecanoyl CoA + H+ + NADPH <-> 3 Hydroxyphenyldecanoyl CoA + NADP+ | cytosol | - | k141_623_43 | -
R  Hydroxyacyl CoANADP oxidoreductase | 3 Oxophenylbutanoyl CoA + H+ + NADPH <-> 3 Hydroxyphenylbutanoyl CoA + NADP+ | cytosol | - | k141_623_43 | -
R  Hydroxyacyl CoANADP oxidoreductase | 3 Oxophenylpentanoyl CoA + H+ + NADPH <-> 3 Hydroxyphenylpentanoyl CoA + NADP+ | cytosol | - | k141_623_43 | -
R  Hydroxyacyl CoANADP oxidoreductase | 3 Oxophenylhexanoyl CoA + H+ + NADPH <-> 3 Hydroxyphenylhexanoyl CoA + NADP+ | cytosol | - | k141_623_43 | -
R  Hydroxyacyl CoANADP oxidoreductase | 3 Oxophenylheptanoyl CoA + H+ + NADPH <-> 3 Hydroxyphenylheptanoyl CoA + NADP+ | cytosol | - | k141_623_43 | -
R  Hydroxyacyl CoANADP oxidoreductase | 3 Oxophenyloctanoyl CoA + H+ + NADPH <-> 3 Hydroxyphenyloctanoyl CoA + NADP+ | cytosol | - | k141_623_43 | -
R  Hydroxyacyl CoANADP oxidoreductase | 3 Oxophenylnonanoyl CoA + H+ + NADPH <-> 3 Hydroxyphenylnonanoyl CoA + NADP+ | cytosol | - | k141_623_43 | -
R  Hydroxyacyl CoANADP oxidoreductase | 3 Oxo 6 acetylthiohexanoyl CoA + H+ + NADPH <-> 3 Hydroxy 6 acetylthiohexanoyl CoA + NADP+ | cytosol | - | k141_623_43 | -